A KEGG organism pathway
Organism: Agrobacterium tumefaciens Ach5 (Prokaryotes > Bacteria > Alphaproteobacteria > Agrobacterium)
Projected from a reference pathway through KEGG orthologs, so not all of it need apply to this organism.

## Genes
- Ach5_24820: beta-N-acetylhexosaminidase [K12373; EC 3.2.1.52]
- Ach5_24600: mannosidase [K01192; EC 3.2.1.25]
- manB (Ach5_14720): beta-mannosidase precursor [K01192; EC 3.2.1.25]

This pathway is Other glycan degradation - Agrobacterium tumefaciens Ach5.
KEGG pathway atf00511
Class: Metabolism > Glycan biosynthesis and metabolism
